Primary amine metabolism in Escherichia coli DEC7B
Subsystem of AGORA2 Escherichia coli DEC7B, a genome-scale metabolic model of Escherichia coli DEC7B, version 2.01. It holds 3 reactions and 4 genes.

1. Octopamine hydro-lyase (deaminating) (OPMNHL)
   p-Hydroxyphenylethanolamine ⇌ (4-hydroxyphenyl)acetaldehyde + Ammonium  (cytosol)
   Genes: ECDEC7B_RS12365 or WP_001319848.1

2. NADH:trimethylamine-N-oxide oxidoreductase, irreversible (FTMAORi)
   FAD + H2O + trimethylamine → FADH2 + H+ + Trimethylamine N-oxide  (cytosol)
   Genes: ECDEC7B_RS18395 or ECDEC7B_RS14310

3. NADH:trimethylamine-N-oxide oxidorductase, irreversible (NTMAORi)
   2 H+ + NADH + Trimethylamine N-oxide → H2O + NAD+ + trimethylamine  (cytosol)
   Genes: ECDEC7B_RS14310 or ECDEC7B_RS18395

Genes: ECDEC7B_RS18395, ECDEC7B_RS14310, ECDEC7B_RS12365, WP_001319848.1